Thiamine metabolism in Shigella flexneri 2002017
Subsystem of Shigella_0 (cgj-tang/MAMBO_MCMC_run), a genome-scale metabolic model of Shigella flexneri 2002017. It holds 8 reactions and 7 genes.
The model file names no subsystems; reactions are grouped by the subsystem or pathway that their identifiers have in BiGG, VMH, KEGG or MetaCyc, so a group may be only a fragment of its pathway.

1. Thiamin hydrolase (rxn01537_c0), EC 3.5.99.2
   H2O + Thiamin => H+ + Toxopyrimidine + 4-Methyl-5--2-hydroxyethyl-thiazole  (cytosol_0)
   Genes: fig|591020.3.peg.721

2. ATP:4-amino-5-hydroxymethyl-2-methylpyrimidine 5-phosphotransferase (rxn02484_c0), EC 2.7.1.49
   ATP + Toxopyrimidine <=> ADP + H+ + 4-Amino-5-phosphomethyl-2-methylpyrimidine  (cytosol_0)
   Genes: fig|591020.3.peg.2590

3. ATP:4-amino-2-methyl-5-phosphomethylpyrimidine phosphotransferase (rxn03108_c0), EC 2.7.4.7
   ATP + H+ + 4-Amino-5-phosphomethyl-2-methylpyrimidine <=> ADP + 4-Amino-2-methyl-5-diphosphomethylpyrimidine  (cytosol_0)
   Genes: fig|591020.3.peg.2590

4. 2 methyl 4 amino 5 hydroxymethylpyrimidine diphosphate 4 methyl 5 2 phosphoethyl thiazole 2 methyl 4 aminopyridine 5 methenyltransferase (rxn02305_c0), EC 2.5.1.3
   4-Methyl-5--2-phosphoethyl-thiazole + 4-Amino-2-methyl-5-diphosphomethylpyrimidine <=> PPi + Thiamine phosphate  (cytosol_0)
   Genes: fig|591020.3.peg.4751

5. ATP:thiamin-phosphate phosphotransferase (rxn00438_c0), EC 2.7.4.16
   ATP + H+ + Thiamine phosphate <=> ADP + TPP  (cytosol_0)
   Genes: fig|591020.3.peg.416

6. ATP:thiamine phosphotransferase (rxn01538_c0), EC 2.7.1.89
   ATP + Thiamin <=> ADP + H+ + Thiamine phosphate  (cytosol_0)
   Genes: fig|591020.3.peg.1358

7. ATP:4-methyl-5-(2-hydroxyethyl)-thiazole 2-phosphotransferase (rxn03075_c0), EC 2.7.1.50
   ATP + 4-Methyl-5--2-hydroxyethyl-thiazole <=> ADP + H+ + 4-Methyl-5--2-phosphoethyl-thiazole  (cytosol_0)
   Genes: fig|591020.3.peg.2591

8. 1-Deoxy-D-xylulose-5-phosphate pyruvate-lyase (carboxylating) (rxn03909_c0), EC 2.2.1.7
   Pyruvate + H+ + Glyceraldehyde3-phosphate => CO2 + 1-deoxy-D-xylulose5-phosphate  (cytosol_0)
   Genes: fig|591020.3.peg.419

Genes: fig|591020.3.peg.4751, fig|591020.3.peg.2590, fig|591020.3.peg.721, fig|591020.3.peg.419, fig|591020.3.peg.2591, fig|591020.3.peg.416, fig|591020.3.peg.1358